Cardiolipin Biosynthesis CL(i-12:0/14:0/i-21:0/i-24:0) (SMP0231255)

Organism: Homo sapiens
Category: Metabolite Pathway / Metabolic

Reactions among these elements
1. Dihydroxyacetone phosphate + NADH => Glycerol 3-phosphate + NAD; catalyst: Glycerol-3-phosphate dehydrogenase [NAD(+)], cytoplasmic (GPD1)
2. Isododecanoyl-CoA + Glycerol 3-phosphate => Coenzyme A + LysoPA(i-12:0/0:0); catalyst: Glycerol-3-phosphate acyltransferase (GPAM)

Proteins
Glycerol-3-phosphate dehydrogenase [NAD(+)], cytoplasmic (GPD1, P21695); 1-Acyl-sn-glycerol-3-phosphate acyltransferase epsilon (AGPAT5, Q9NUQ2); Phosphatidate cytidylyltransferase 2 (CDS2, O95674); CDP-diacylglycerol--glycerol-3-phosphate 3-phosphatidyltransferase, mitochondrial (PGS1, Q32NB8); Phosphatidylglycerophosphatase and protein-tyrosine phosphatase 1 (PTPMT1, Q8WUK0); Cardiolipin synthase (CRLS1, Q9UJA2); Glycerol-3-phosphate acyltransferase

Genes in the diagram
GPAM

Metabolites
CDP-DG(i-21:0/i-24:0); Coenzyme A; Cytidine monophosphate; Cytidine triphosphate; Dihydroxyacetone phosphate; Glycerol 3-phosphate; Hydrogen Ion; Isododecanoyl-CoA; LysoPA(i-12:0/0:0); NAD; NADH; PG(16:0/16:0); Phosphate; Pyrophosphate; Tetradecanoyl-CoA ; Water

Summary
Cardiolipin (CL) is an important component of the inner mitochondrial membrane where it constitutes about 20% of the total lipid composition. It is essential for the optimal function of numerous enzymes that are involved in mitochondrial energy metabolism (Wikipedia). Cardiolipin biosynthesis occurs mainly in the mitochondria, but there also exists an alternative synthesis route for CDP-diacylglycerol that takes place in the endoplasmic reticulum. This second route may supplement this pathway. All membrane-localized enzymes are coloured dark green in the image. First, dihydroxyacetone phosphate (or glycerone phosphate) from glycolysis is used by the cytosolic enzyme glycerol-3-phosphate dehydrogenase [NAD(+)] to synthesize sn-glycerol 3-phosphate. Second, the mitochondrial outer membrane enzyme glycerol-3-phosphate acyltransferase esterifies an acyl-group to the sn-1 position of sn-glycerol 3-phosphate to form 1-acyl-sn-glycerol 3-phosphate (lysophosphatidic acid or LPA). Third, the enzyme 1-acyl-sn-glycerol-3-phosphate acyltransferase converts LPA into phosphatidic acid (PA or 1,2-diacyl-sn-glycerol 3-phosphate) by esterifying an acyl-group to the sn-2 position of the glycerol backbone. PA is then transferred to the inner mitochondrial membrane to continue cardiolipin synthesis. Fourth, magnesium-dependent phosphatidate cytidylyltransferase catalyzes the conversion of PA into CDP-diacylglycerol. Fifth, CDP-diacylglycerol--glycerol-3-phosphate 3-phosphatidyltransferase synthesizes phosphatidylglycerophosphate (PGP). Sixth, phosphatidylglycerophosphatase and protein-tyrosine phosphatase dephosphorylates PGP to form phosphatidylglycerol (PG). Last, cardiolipin synthase catalyzes the synthesis of cardiolipin by transferring a phosphatidyl group from a second CDP-diacylglycerol to PG. It requires a divalent metal cation cofactor.

References
PMID 16678169, PMID 21173190, PMID 22409430, PMID 16460752, PMID 24549054, PMID 7772607, PMID 14702039, PMID 17974005